One subsystem of Path2Models BMID000000140286, a genome-scale metabolic model of Treponema brennaborense (strain DSM 12168 / CIP 105900 / DD5/3): 3 reactions and 3 genes.
The model assigns no subsystems; reactions are grouped by the KEGG pathway of their KEGG reaction, so a group may be only a fragment of its pathway. Arrows are two-way because the pipeline did not curate directions.

1. L-Valine:2-oxoglutarate aminotransferase, EC 2.6.1.42, 2.6.1.6
   3-methyl-2-oxobutanoate + L-glutamate ⇌ L-valine zwitterion + 2-oxoglutarate  (intracellular)
   Genes: Trebr_0863 or Trebr_1903 or MetaCyc_GHVD_879_MONOMER
   KEGG R01214

2. L-Isoleucine:2-oxoglutarate aminotransferase, EC 2.6.1.42, 2.6.1.67
   2-oxoglutarate + L-isoleucine zwitterion ⇌ (S)-3-methyl-2-oxovalerate + L-glutamate  (intracellular)
   Genes: Trebr_0863 or MetaCyc_GHVD_879_MONOMER
   KEGG R02199

3. L-Leucine:2-oxoglutarate aminotransferase, EC 2.6.1.42, 2.6.1.6, 2.6.1.67
   4-methyl-2-oxopentanoate + L-glutamate ⇌ L-leucine zwitterion + 2-oxoglutarate  (intracellular)
   Genes: Trebr_0863 or MetaCyc_GHVD_879_MONOMER
   KEGG R01090

Subsystem: Glucosinolate biosynthesis